Path2Models BMID000000141769: Tetracycline biosynthesis
Organism: Acetobacter pasteurianus IFO 3283-32
1 reaction and 5 genes.
The model assigns no subsystems; reactions are grouped by the KEGG pathway of their KEGG reaction, so a group may be only a fragment of its pathway. Arrows are two-way because the pipeline did not curate directions.

- H(+) + malonyl-CoA(5-) + ADP + phosphate <-> acetyl-CoA(4-) + ATP + bicarbonate in the intracellular. Acetyl-CoA:carbon-dioxide ligase (ADP-forming) (EC 6.4.1.2), encoded by APA32_07900 or APA32_20730 or APA32_25200 or APA32_25210 or APA32_26080.